568813.3 (emmamglass/Bacterial_Pathogens_GENRE_Database): Glycerolipid metabolism
Organism: Streptococcus suis SC84
12 reactions and 21 genes.
The model file names no subsystems; reactions are grouped by the subsystem or pathway that their identifiers have in BiGG, VMH, KEGG or MetaCyc, so a group may be only a fragment of its pathway.
The model names genes by KEGG entries, such as ssb:SSUBM407_0162. These are probably homologs, not this organism's own genes.

1. Digalactosyl-diacylglycerol galactohydrolase (rxn15469_c), EC 3.2.1.22
   2,3-Di-O-acyl-1-O-(6-O-alpha-D-galactosyl-beta-D-galactosyl)-D- glycerol + H2O <=> MGDG + alpha-D-Galactose  (cytosol)
   Genes: ssb:SSUBM407_0162 or ssu:SSU05_1560

2. Acyl-Coa:1,2-Diacyl-Sn-Glycerol O-Acyltransferase (rxn06145_c), EC 2.3.1.20
   Triglyceride + CoA <=> Acyl-CoA + 1,2-Diacyl-sn-glycerol  (cytosol)
   Genes: rhb:NY08_4045

3. UDPglucose:1,2-diacylglycerol 3-D-glucosyltransferase (rxn06219_c), EC 2.4.1.157, 2.4.1.336
   UDP-glucose + 1,2-Diacyl-sn-glycerol <=> Glcbeta1->3acyl2Gro + UDP  (cytosol)
   Genes: taci:TDSAC_0171 or mpz:Marpi_0366 or mko:MKLM6_1824

4. Diglucosyl diacylglycerol synthase (rxn06671_c), EC 2.4.1.-, 2.4.1.315
   UDP-glucose + Glcbeta1->3acyl2Gro <=> Diglucosyl-diacylglycerol + UDP  (cytosol)
   Genes: mko:MKLM6_1824

5. Phosphatidylglycerol:Membrane-Derived-Oligosaccharide-D-Glucose Glycerophosphotransferase (rxn06850_c), EC 2.7.8.20
   Phosphatidylglycerol + Diglucosyl-diacylglycerol <=> Glycerophosphoglycoglycerolipid + 1,2-Diacyl-sn-glycerol  (cytosol)
   Genes: cce:Ccel_3207 or ehl:EHLA_0222 or ssb:SSUBM407_0687 or orn:DV701_17895

6. ATP:1,2-diacylglycerol 3-phosphotransferase (rxn06139_c), EC 2.7.1.107
   ATP + 1,2-Diacyl-sn-glycerol <=> ADP + H+ + 1,2-diacyl-sn-glycerol 3-phosphate  (cytosol)
   Genes: bcoh:BC6307_11550 or ssb:SSUBM407_0765 or apr:Apre_0330

7. Acyl-Coa:1-Acyl-Sn-Glycerol-3-Phosphate 2-O-Acyltransferase (rxn06140_c), EC 2.3.1.51
   1,2-diacyl-sn-glycerol 3-phosphate + CoA + 2 H+ <=> 1-Acyl-sn-glycerol 3-phosphate + Acyl-CoA  (cytosol)
   Genes: ssb:SSUBM407_1215

8. acyl-CoA:sn-glycerol-3-phosphate 1-O-acyltransferase (rxn05901_c), EC 2.3.1.15
   H+ + Glycerol-3-phosphate + Acyl-CoA <=> CoA + 1-Acyl-sn-glycerol 3-phosphate  (cytosol)
   Genes: ssb:SSUBM407_0023 or ssb:SSUBM407_1124

9. Glycerol:Nad+ 2-Oxidoreductase (rxn00762_c), EC 1.1.1.6
   NAD + Glycerol <=> Glycerone + NADH + H+  (cytosol)
   Genes: ssb:SSUBM407_1161 or ssb:SSUBM407_1162

10. ATP:glycerone phosphotransferase (rxn00744_c), EC 2.7.1.29
   ATP + Glycerone <=> ADP + H+ + Glycerone-phosphate  (cytosol)
   Genes: llc:LACR_0250

11. Sn-Glycerol-3-Phosphate Phosphohydrolase (rxn00610_c), EC 3.1.3.21
   Glycerol-3-phosphate + H2O => Glycerol + Phosphate  (cytosol)
   Genes: apak:AP3564_14910

12. ATP:glycerol 3-phosphotransferase (rxn00615_c), EC 2.7.1.30
   ATP + Glycerol <=> ADP + H+ + Glycerol-3-phosphate  (cytosol)
   Genes: ssb:SSUBM407_1156

Genes: taci:TDSAC_0171, mpz:Marpi_0366, mko:MKLM6_1824, cce:Ccel_3207, ehl:EHLA_0222, ssb:SSUBM407_0687, orn:DV701_17895, ssb:SSUBM407_0162, ssu:SSU05_1560, ssb:SSUBM407_1161, ssb:SSUBM407_1162, apak:AP3564_14910, rhb:NY08_4045, ssb:SSUBM407_1215, ssb:SSUBM407_0023, ssb:SSUBM407_1124, bcoh:BC6307_11550, ssb:SSUBM407_0765, apr:Apre_0330, llc:LACR_0250, ssb:SSUBM407_1156